Lipoic acid metabolism in Blattabacterium sp. (Panesthia angustipennis spadica) str. BPAA
Subsystem of Path2Models BMID000000142125, a genome-scale metabolic model of Blattabacterium sp. (Panesthia angustipennis spadica) str. BPAA. It holds 4 reactions and 2 genes.
The model assigns no subsystems; reactions are grouped by the KEGG pathway of their KEGG reaction, so a group may be only a fragment of its pathway. Arrows are two-way because the pipeline did not curate directions.

reaction | equation | compartment | EC | gene rule | PMID
protein N6-(octanoyl)lysine:sulfur sulfurtransferase | 2 5'-deoxyadenosine + 2 L-methionine zwitterion + a [lipoyl-carrier protein] N6-lipoyl-L-lysine <=> 2 S-adenosyl-L-methionine + Protein N6-(octanoyl)lysine + 2 a sulfur acceptor | intracellular | 2.8.1.8 | BPAA_169 | -
octanoyl-[acp]:protein N6-octanoyltransferase | apoprotein + octanoyl-[acyl-carrier protein] <=> Protein N6-(octanoyl)lysine + holo-[acyl-carrier protein] | intracellular | 2.3.1.181 | BPAA_293 | -
lipoyl-[acp]:protein N6-lipoyltransferase | holo-[acyl-carrier protein] + a [lipoyl-carrier protein] N6-lipoyl-L-lysine <=> Lipoyl-[acp] + apoprotein | intracellular | 2.3.1.181 | BPAA_293 | -
octanoyl-[acp]:sulfur sulfurtransferase | 2 5'-deoxyadenosine + 2 L-methionine zwitterion + Lipoyl-[acp] <=> 2 S-adenosyl-L-methionine + 2 a sulfur acceptor + octanoyl-[acyl-carrier protein] | intracellular | 2.8.1.8 | BPAA_169 | -